Lactobacillus fermentum strain RI-508 (Tjmoutinho/Lactobacillus): genome-scale metabolic model of Limosilactobacillus fermentum
File 1613.128.xml in the GitHub repository Tjmoutinho/Lactobacillus.

The model has 1060 reactions, 1144 metabolites and 526 genes. Metabolites by compartment: cytosol 1066, extracellular 78.
The model file names no subsystems; reactions are grouped by the subsystem or pathway that their identifiers have in BiGG, VMH, KEGG or MetaCyc, so a group may be only a fragment of its pathway.

Subsystems (reactions, genes):
- Reactions with no subsystem: 286, 212
- Transport: 84, 61
- Exchange and demand reactions: 79, 0
- Purine metabolism: 53, 45
- Pyrimidine metabolism: 45, 45
- Arginine and proline metabolism: 25, 22
- Glycolysis / Gluconeogenesis: 20, 35
- Glycine, serine and threonine metabolism: 20, 32
- Fatty acid biosynthesis: 18, 4
- Porphyrin and chlorophyll metabolism: 17, 3
- Pentose phosphate pathway: 16, 24
- Cysteine and methionine metabolism: 15, 16
- Fatty acid elongation: 14, 3
- Galactose metabolism: 14, 9
- Pentose and glucuronate interconversions: 13, 17
- Alanine, aspartate and glutamate metabolism: 12, 14
- Pantothenate and CoA biosynthesis: 11, 6
- Amino sugar and nucleotide sugar metabolism: 11, 9
- Folate biosynthesis: 10, 7
- Biosynthesis of unsaturated fatty acids: 10, 1
- Ubiquinone and other terpenoid-quinone biosynthesis: 10, 8
- Nicotinate and nicotinamide metabolism: 10, 9
- Glycerophospholipid metabolism: 9, 9
- One carbon pool by folate: 9, 6
- Terpenoid backbone biosynthesis: 9, 8
- Propanoate metabolism: 8, 8
- Histidine metabolism: 8, 9
- Primary bile acid biosynthesis: 8, 4
- Riboflavin metabolism: 8, 7
- Thiamine metabolism: 8, 9
- Pyruvate metabolism: 8, 15
- Peptidoglycan biosynthesis: 7, 5
- Lysine biosynthesis: 7, 4
- Vitamin B6 metabolism: 7, 5
- Naphthalene degradation: 7, 9
- Anthocyanin biosynthesis: 6, 1
- Valine, leucine and isoleucine degradation: 6, 3
- Starch and sucrose metabolism: 6, 4
- Phenylalanine, tyrosine and tryptophan biosynthesis: 5, 4
- Fructose and mannose metabolism: 5, 5
- Phenylalanine metabolism: 4, 5
- Streptomycin biosynthesis: 4, 5
- Atrazine degradation: 4, 3
- Geraniol degradation: 4, 2
- Retinol metabolism: 4, 9
- Glyoxylate and dicarboxylate metabolism: 4, 4
- Sphingolipid metabolism: 3, 2
- Glutathione metabolism: 3, 8
- Benzoate degradation: 3, 3
- alpha-Linolenic acid metabolism: 3, 1
- Taurine and hypotaurine metabolism: 3, 3
- Fatty Acid Degradation: 3, 10
- Lysine degradation: 3, 2
- Butanoate metabolism: 3, 3
- superpathway of chorismate metabolism: 3, 1
- Drug metabolism - cytochrome P450: 3, 8
- Tryptophan metabolism: 3, 2
- D-Glutamine and D-glutamate metabolism: 3, 3
- Limonene and pinene degradation: 2, 1
- Ascorbate and aldarate metabolism: 2, 2
- Inositol phosphate metabolism: 2, 1
- Steroid biosynthesis: 2, 1
- Ether lipid metabolism: 2, 1
- Polycyclic aromatic hydrocarbon degradation: 2, 1
- Chloroalkane and chloroalkene degradation: 2, 8
- beta-Alanine metabolism: 2, 2
- Carbon fixation in photosynthetic organisms: 2, 3
- D-Alanine metabolism: 2, 2
- Carotenoid biosynthesis: 2, 3
- Glycerolipid metabolism: 2, 9
- Glycosphingolipid biosynthesis - ganglio series: 2, 2
- Zeatin biosynthesis: 2, 1
- Drug metabolism - other enzymes: 2, 2
- S-adenosyl-L-methionine cycle I: 1, 1
- Methane metabolism: 1, 2
- homospermidine biosynthesis: 1, 1
- (aminomethyl)phosphonate degradation: 1, 1
- Tropane, piperidine and pyridine alkaloid biosynthesis: 1, 1
- Phosphonate and phosphinate metabolism: 1, 1
- 2-deoxy-D-glucose 6-phosphate degradation: 1, 1
- pyruvate fermentation to opines: 1, 1
- L-proline biosynthesis II (from arginine): 1, 1
- fructan biosynthesis: 1, 2
- citrate lyase activation: 1, 1
- Clavulanic acid biosynthesis: 1, 2
- Aminobenzoate degradation: 1, 1
- acetyl-CoA fermentation to butanoate II: 1, 1
- Synthesis and degradation of ketone bodies: 1, 1
- 1,3-propanediol biosynthesis (engineered): 1, 1
- Lipoic acid metabolism: 1, 3
- succinoglycan biosynthesis: 1, 1
- Flavone and flavonol biosynthesis: 1, 1
- rubber biosynthesis: 1, 1
- Nitrogen metabolism: 1, 1
- sophoraflavanone G biosynthesis: 1, 1
- heterolactic fermentation: 1, 1
- ATP biosynthesis: 1, 5
- Citrate cycle (TCA cycle): 1, 1
- Lipopolysaccharide biosynthesis: 1, 1
- superpathway of methylglyoxal degradation: 1, 4
- aerobic respiration I (cytochrome c): 1, 1
- lactose degradation II: 1, 1
- Toluene degradation: 1, 1
- Cyanoamino acid metabolism: 1, 1
- Metabolism of xenobiotics by cytochrome P450: 1, 8
- L-methionine salvage from L-homocysteine: 1, 1
- L-lysine biosynthesis V: 1, 1
- Sesquiterpenoid and triterpenoid biosynthesis: 1, 1
- Styrene degradation: 1, 1
- C5-Branched dibasic acid metabolism: 1, 1
- Tyrosine metabolism: 1, 8
- sedoheptulose bisphosphate bypass: 1, 2
- pentose phosphate pathway (oxidative branch) I: 1, 1
- 2'-deoxymugineic acid phytosiderophore biosynthesis: 1, 1
- enterobacterial common antigen biosynthesis: 1, 0
- L-leucine degradation I: 1, 0
- poly(ribitol phosphate) wall teichoic acid biosynthesis I (B. subtilis): 1, 0
- L-isoleucine degradation I: 1, 0
- Sulfur metabolism: 1, 0

Biomass reaction GramPositiveBiomass auto biomass: 41.2914 ATP + 0.00793966 NAD + 0.00793966 NADP + 0.00793966 CoA + 0.00793966 FAD + 0.00793966 Pyridoxal phosphate + 0.00793966 S-Adenosyl-L-methionine + 0.261005 L-Glutamate + 0.00793966 Heme + 0.00793966 Mn2+ + 0.409331 Glycine + 0.00793966 Zn2+ + 0.267561 L-Alanine + 0.0424026 GTP + 0.323695 L-Lysine + 0.148326 L-Aspartate + 0.00793966 GSH + 0.00793966 Sulfate + 0.193398 L-Arginine + 0.0261242 CTP + 0.261005 L-Glutamine + 0.216753 L-Serine + 0.00793966 TPP + 0.00793966 Cu2+ + 0.113498 L-Methionine + 0.0282247 UTP + 0.00793966 Ca2+ + 0.0544956 L-Tryptophan + 0.176189 L-Phenylalanine + 41.257 H+ + 0.11104 L-Tyrosine + 0.056954 L-Cysteine + 0.00793966 Tetrahydrofolate + 0.00793966 Cl- + 0.34746 L-Leucine + 0.0128371 dATP + 0.00793966 Putrescine + 0.0819482 L-Histidine + 0.161028 L-Proline + 0.148326 L-Asparagine + 0.00793966 Co2+ + 0.307716 L-Valine + 0.186842 L-Threonine + 0.00793966 Calomide + 0.00793966 10-Formyltetrahydrofolate + 0.00793966 K+ + 0.00793966 Riboflavin + 0.0140356 dGTP + 0.00793966 Mg + 0.00793966 Spermidine + 0.270429 L-Isoleucine + 0.00793966 5-Methyltetrahydrofolate + 0.0140356 dCTP + 0.0128371 TTP + 0.00793966 Siroheme + 0.00180606 Bactoprenyl diphosphate + 0.00793966 Fe2+ + 0.00793966 fe3 + 0.00180606 tcam + 0.00793966 ACP + 0.00793966 2-Demethylmenaquinone 8 + 0.00793966 Menaquinone 8 + 0.00858713 phosphatidylethanolamine dioctadecanoyl + 0.00858713 Phosphatidylglycerol dioctadecanoyl + 0.00793966 Ubiquinone-8 + 0.00180606 Peptidoglycan polymer (n subunits) + 0.00180606 glycerol teichoic acid (n=45), linked, unsubstituted + 0.00180606 glycerol teichoic acid (n=45), linked, D-ala substituted + 0.00180606 glycerol teichoic acid (n=45), linked, glucose substituted + 0.00858713 Diisoheptadecanoylphosphatidylethanolamine + 0.00858713 Dianteisoheptadecanoylphosphatidylethanolamine + 0.00858713 Diisoheptadecanoylphosphatidylglycerol + 0.00858713 Dianteisoheptadecanoylphosphatidylglycerol + 0.00180606 Stearoyllipoteichoic acid (n=24), linked, unsubstituted + 0.00180606 Isoheptadecanoyllipoteichoic acid (n=24), linked, unsubstituted + 0.00180606 Anteisoheptadecanoyllipoteichoic acid (n=24), linked, unsubstituted + 0.00180606 Stearoyllipoteichoic acid (n=24), linked, glucose substituted + 0.00180606 Isoheptadecanoyllipoteichoic acid (n=24), linked, glucose substituted + 0.00180606 Anteisoheptadecanoyllipoteichoic acid (n=24), linked, glucose substituted + 0.00180606 Stearoyllipoteichoic acid (n=24), linked, N-acetyl-D-glucosamine + 0.00180606 Isoheptadecanoyllipoteichoic acid (n=24), linked, N-acetyl-D-glucosamine + 0.00180606 Anteisoheptadecanoyllipoteichoic acid (n=24), linked, N-acetyl-D-glucosamine + 0.00180606 Stearoyllipoteichoic acid (n=24), linked, D-alanine substituted + 0.00180606 Isoheptadecanoyllipoteichoic acid (n=24), linked, D-alanine substituted + 0.00180606 Anteisoheptadecanoyllipoteichoic acid (n=24), linked, D-alanine substituted + 0.00858713 Stearoylcardiolipin (B. subtilis) + 0.00858713 Isoheptadecanoylcardiolipin (B. subtilis) + 0.00858713 Anteisoheptadecanoylcardiolipin (B. subtilis) + Protein biosynthesis + DNA replication + RNA transcription => 45.354 H2O + 41.257 ADP + 41.2491 Phosphate + 0.184892 PPi + 0.00793966 Dimethylbenzimidazole + 0.00793966 Cobinamide + Biomass + 0.00793966 apo-ACP + 0.00722423 Peptidoglycan polymer (n-1 subunits)